One subsystem of AGORA2 Salmonella enterica subsp enterica serovar Javiana str GA MM04042433, a genome-scale metabolic model of Salmonella enterica subsp enterica serovar Javiana str GA MM04042433, version 2.01: 9 reactions and 11 genes.

1. Ferrochelatase, Cytosol
   Fe2+ + Protoporphyrin -> 2 H+ + Protoheme  (cytosol)
   Genes: SEEJ0720_RS45740
   MetaNetX MNXR70157

2. Heme O synthase, EC 2.5.1.-
   Farnesyl diphosphate + H2O + Protoheme -> Heme O + Diphosphate  (cytosol)
   Genes: SEEJ0720_RS45495
   MetaNetX MNXR83103

3. glutamate-1-semialdehyde aminotransferase, EC 5.4.3.8
   L-Glutamate 1-semialdehyde <-> 5-Amino-4-oxopentanoate  (cytosol)
   Genes: SEEJ0720_RS26155
   MetaNetX MNXR2422

4. Porphobilinogen Synthase, EC 4.2.1.24
   2 5-Amino-4-oxopentanoate -> 2 H2O + H+ + Porphobilinogen  (cytosol)
   Genes: SEEJ0720_RS41045
   Rhea 24067; KEGG R00036; MetaNetX MNXR103095

5. Hydroxymethylbilane Synthase, EC 2.5.1.61, 4.3.1.8
   H2O + 4 Porphobilinogen -> Hydroxymethylbilane + 4 Ammonium  (cytosol)
   Genes: SEEJ0720_RS37345
   Rhea 13188; KEGG R00084; MetaNetX MNXR100658

6. Uroporphyrinogen-Iii Synthase, EC 4.2.1.75
   Hydroxymethylbilane -> H2O + Uroporphyrinogen III  (cytosol)
   Genes: (WP_001528945.1 or SEEJ0720_RS37340) or (WP_000107074.1 or SEEJ0720_RS41035)
   KEGG R03165; MetaNetX MNXR105139

7. Uroporphyrinogen Decarboxylase (Uroporphyrinogen Iii), EC 4.1.1.37
   4 H+ + Uroporphyrinogen III -> 4 CO2 + Coproporphyrinogen III  (cytosol)
   Genes: SEEJ0720_RS42580
   KEGG R03197; MetaNetX MNXR105140

8. Coproporphyrinogen Oxidase (O2 Required), EC 1.3.3.3
   Coproporphyrinogen III + 2 H+ + O2 -> 2 CO2 + 2 H2O + Protoporphyrinogen IX  (cytosol)
   Genes: SEEJ0720_RS29895
   Rhea 18260; KEGG R03220; MetaNetX MNXR96880

9. uroporphyrinogen decarboxylase (uroporphyrinogen I), EC 4.1.1.37
   UroporphyrinogenI + 4 H+ -> 4 CO2 + Coproporphyrinogen I  (cytosol)
   Genes: SEEJ0720_RS42580
   MetaNetX MNXR5289

Genes: SEEJ0720_RS29895, SEEJ0720_RS45740, SEEJ0720_RS26155, SEEJ0720_RS45495, SEEJ0720_RS37345, SEEJ0720_RS41045, WP_001528945.1, SEEJ0720_RS37340, WP_000107074.1, SEEJ0720_RS41035, SEEJ0720_RS42580

Subsystem: Heme synthesis